# 2-Oxocarboxylic acid metabolism - Escherichia coli APEC O1 (APEC)
KEGG pathway ecv01210
Organism: Escherichia coli APEC O1 (APEC) (Prokaryotes > Bacteria > Enterobacteria > Escherichia)
The steps and any description are KEGG's general ones. This genome's genes are matched to them by orthology.
Class: Pathway map

2-Oxocarboxylic acids, also called 2-oxo acids and alpha-keto acids, are the most elementary set of metabolites that includes pyruvate (2-oxopropanoate), 2-oxobutanoate, oxaloacetate (2-oxosuccinate) and 2-oxoglutarate. This diagram illustrates the architecture of chain extension and modification reaction modules for 2-oxocarboxylic acids. The chain extension module RM001 is a tricarboxylic pathway where acetyl-CoA derived carbon is used to extend the chain length by one. The chain modification modules RM002 (including RM032) and RM033, together with a reductive amination step (RC00006 or RC00036), generate basic and branched-chain amino acids, respectively. The modification module RM030 is used in the biosynthesis of glucosinolates, a class of plant secondary metabolites, for conversion to oxime followed by addition of thio-glucose moiety. Furthermore, the chain extension from 2-oxoadipate to 2-oxosuberate is followed by coenzyme B biosynthesis in methonogenic archaea.

[Valine/isoleucine biosynthesis, pyruvate => valine / 2-oxobutanoate => isoleucine (module M00019, complete in this genome)]
1) Pyruvate => (S)-2-Acetolactate. (S)-2-Acetolactate + CO2 <=> 2 Pyruvate (R00226, EC 2.2.1.6). Catalysed by acetolactate synthase I/II/III large subunit: ilvI (APECO1_1907), ilvG (APECO1_2703), ilvB (APECO1_2781); acetolactate synthase I/III small subunit: ilvH (APECO1_1906), ilvN (APECO1_2782); acetolactate synthase II small subunit: ilvM (APECO1_2702).
2) (S)-2-Acetolactate <=> 3-Hydroxy-3-methyl-2-oxobutanoic acid (R05071, EC 1.1.1.86). Catalysed by ketol-acid reductoisomerase: ilvC (APECO1_2697).
3) 3-Hydroxy-3-methyl-2-oxobutanoic acid => (R)-2,3-Dihydroxy-3-methylbutanoate. (R)-2,3-Dihydroxy-3-methylbutanoate + NADP+ <=> 3-Hydroxy-3-methyl-2-oxobutanoic acid + NADPH + H+ (R04440, EC 1.1.1.86). Catalysed by ketol-acid reductoisomerase: ilvC.
* Alternative to steps 2-3: (S)-2-Acetolactate => (R)-2,3-Dihydroxy-3-methylbutanoate. (R)-2,3-Dihydroxy-3-methylbutanoate + NADP+ <=> (S)-2-Acetolactate + NADPH + H+ (R04439, EC 1.1.1.86). Catalysed by ketol-acid reductoisomerase: ilvC.
4) (R)-2,3-Dihydroxy-3-methylbutanoate => 3-Methyl-2-oxobutanoic acid. (R)-2,3-Dihydroxy-3-methylbutanoate <=> 3-Methyl-2-oxobutanoic acid + H2O (R04441, EC 4.2.1.9). Catalysed by dihydroxy-acid dehydratase: ilvD (APECO1_2700).
5) 3-Methyl-2-oxobutanoic acid <=> L-Valine. L-Valine + 2-Oxoglutarate <=> 3-Methyl-2-oxobutanoic acid + L-Glutamate (R01214, EC 2.6.1.42). Catalysed by branched-chain amino acid aminotransferase: ilvE (APECO1_2701).
6) New starting compound: 2-Oxobutanoate => (S)-2-Aceto-2-hydroxybutanoate. Pyruvate + 2-Oxobutanoate <=> (S)-2-Aceto-2-hydroxybutanoate + CO2 (R08648, EC 2.2.1.6). Catalysed by acetolactate synthase I/II/III large subunit: ilvI, ilvG, ilvB; acetolactate synthase I/III small subunit: ilvH, ilvN; acetolactate synthase II small subunit: ilvM.
7) (S)-2-Aceto-2-hydroxybutanoate <=> (R)-3-Hydroxy-3-methyl-2-oxopentanoate (R05069, EC 1.1.1.86). Catalysed by ketol-acid reductoisomerase: ilvC.
8) (R)-3-Hydroxy-3-methyl-2-oxopentanoate => (R)-2,3-Dihydroxy-3-methylpentanoate. (R)-2,3-Dihydroxy-3-methylpentanoate + NADP+ <=> (R)-3-Hydroxy-3-methyl-2-oxopentanoate + NADPH + H+ (R05068, EC 1.1.1.86). Catalysed by ketol-acid reductoisomerase: ilvC.
9) (R)-2,3-Dihydroxy-3-methylpentanoate => (S)-3-Methyl-2-oxopentanoic acid. (R)-2,3-Dihydroxy-3-methylpentanoate <=> (S)-3-Methyl-2-oxopentanoic acid + H2O (R05070, EC 4.2.1.9). Catalysed by dihydroxy-acid dehydratase: ilvD.
10) (S)-3-Methyl-2-oxopentanoic acid <=> L-Isoleucine. L-Isoleucine + 2-Oxoglutarate <=> (S)-3-Methyl-2-oxopentanoic acid + L-Glutamate (R02199, EC 2.6.1.42). Catalysed by branched-chain amino acid aminotransferase: ilvE.

[Citrate cycle, first carbon oxidation, oxaloacetate => 2-oxoglutarate (module M00010, complete in this genome)]
1) Oxaloacetate + Acetyl-CoA => Citrate. Citrate + CoA <=> Acetyl-CoA + H2O + Oxaloacetate (R00351, EC 2.3.3.1, 2.3.3.5). Catalysed by citrate synthase: gltA (APECO1_1358); 2-methylcitrate synthase: prpC (APECO1_1656).
2) Citrate => Isocitrate. Citrate <=> cis-Aconitate + H2O (R01325, EC 4.2.1.3). Catalysed by aconitate hydratase 2 / 2-methylisocitrate dehydratase: acnB (APECO1_1867); aconitate hydratase A / 2-methylisocitrate dehydratase: acnA (APECO1_436). Then: Isocitrate <=> cis-Aconitate + H2O (R01900, EC 4.2.1.3). Catalysed by aconitate hydratase 2 / 2-methylisocitrate dehydratase: acnB; aconitate hydratase A / 2-methylisocitrate dehydratase: acnA. Alternatively: Citrate <=> Isocitrate (R01324, EC 4.2.1.3). Catalysed by aconitate hydratase 2 / 2-methylisocitrate dehydratase: acnB; aconitate hydratase A / 2-methylisocitrate dehydratase: acnA.
3) Isocitrate => 2-Oxoglutarate. Isocitrate + NADP+ <=> Oxalosuccinate + NADPH + H+ (R01899, EC 1.1.1.42). Catalysed by isocitrate dehydrogenase: APECO1_218. Then: Oxalosuccinate <=> 2-Oxoglutarate + CO2 (R00268, EC 1.1.1.42). Catalysed by isocitrate dehydrogenase: APECO1_218. Alternatively: Isocitrate + NADP+ <=> 2-Oxoglutarate + CO2 + NADPH + H+ (R00267, EC 1.1.1.42). Catalysed by isocitrate dehydrogenase: APECO1_218.

[Ornithine biosynthesis, glutamate => ornithine (module M00028, complete in this genome)]
1) L-Glutamate => N-Acetyl-L-glutamate. Acetyl-CoA + L-Glutamate <=> CoA + N-Acetyl-L-glutamate (R00259, EC 2.3.1.1). Catalysed by amino-acid N-acetyltransferase: argA (APECO1_3687).
2) N-Acetyl-L-glutamate => N-Acetyl-L-glutamate 5-phosphate. ATP + N-Acetyl-L-glutamate <=> ADP + N-Acetyl-L-glutamate 5-phosphate (R02649, EC 2.7.2.8). Catalysed by acetylglutamate kinase: argB (APECO1_2508).
3) N-Acetyl-L-glutamate 5-phosphate => N-Acetyl-L-glutamate 5-semialdehyde. N-Acetyl-L-glutamate 5-semialdehyde + Orthophosphate + NADP+ <=> N-Acetyl-L-glutamate 5-phosphate + NADPH + H+ (R03443, EC 1.2.1.38). Catalysed by N-acetyl-gamma-glutamyl-phosphate reductase: argC (APECO1_2509).
4) N-Acetyl-L-glutamate 5-semialdehyde => N-Acetylornithine. N-Acetylornithine + 2-Oxoglutarate <=> N-Acetyl-L-glutamate 5-semialdehyde + L-Glutamate (R02283, EC 2.6.1.11). Catalysed by acetylornithine/N-succinyldiaminopimelate aminotransferase: argD (APECO1_3096).
5) N-Acetylornithine => L-Ornithine. N-Acetylornithine + H2O <=> Acetate + L-Ornithine (R00669, EC 3.5.1.16). Catalysed by acetylornithine deacetylase: argE (APECO1_2510).

[Leucine biosynthesis, 2-oxoisovalerate => 2-oxoisocaproate (module M00432, complete in this genome)]
1) 3-Methyl-2-oxobutanoic acid + Acetyl-CoA => alpha-Isopropylmalate. alpha-Isopropylmalate + CoA <=> Acetyl-CoA + 3-Methyl-2-oxobutanoic acid + H2O (R01213, EC 2.3.3.13). Catalysed by 2-isopropylmalate synthase: leuA (APECO1_1909).
2) alpha-Isopropylmalate => (2R,3S)-3-Isopropylmalate. alpha-Isopropylmalate <=> 2-Isopropylmaleate + H2O (R03968, EC 4.2.1.33). Catalysed by 3-isopropylmalate/(R)-2-methylmalate dehydratase large subunit: leuC (APECO1_1911); 3-isopropylmalate/(R)-2-methylmalate dehydratase small subunit: leuD (APECO1_1912). Then: (2R,3S)-3-Isopropylmalate <=> 2-Isopropylmaleate + H2O (R04001, EC 4.2.1.33). Catalysed by 3-isopropylmalate/(R)-2-methylmalate dehydratase large subunit: leuC; 3-isopropylmalate/(R)-2-methylmalate dehydratase small subunit: leuD.
3) (2R,3S)-3-Isopropylmalate => 4-Methyl-2-oxopentanoate. (2R,3S)-3-Isopropylmalate + NAD+ <=> (2S)-2-Isopropyl-3-oxosuccinate + NADH + H+ (R04426, EC 1.1.1.85). Catalysed by 3-isopropylmalate dehydrogenase: leuB (APECO1_1910). Then: 4-Methyl-2-oxopentanoate + CO2 <=> (2S)-2-Isopropyl-3-oxosuccinate (R01652). Non-enzymatic.

[Pyruvate oxidation, pyruvate => acetyl-CoA (module M00307, complete in this genome)]
1) Pyruvate + Thiamin diphosphate => 2-(alpha-Hydroxyethyl)thiamine diphosphate. Pyruvate + Thiamin diphosphate <=> 2-(alpha-Hydroxyethyl)thiamine diphosphate + CO2 (R00014, EC 1.2.4.1, 2.2.1.6). Catalysed by pyruvate dehydrogenase E1 component: aceE (APECO1_1871); acetolactate synthase I/II/III large subunit: ilvI, ilvG, ilvB; acetolactate synthase I/III small subunit: ilvH, ilvN; acetolactate synthase II small subunit: ilvM.
2) 2-(alpha-Hydroxyethyl)thiamine diphosphate + Enzyme N6-(lipoyl)lysine <=> [Dihydrolipoyllysine-residue acetyltransferase] S-acetyldihydrolipoyllysine + Thiamin diphosphate (R03270, EC 1.2.4.1). Catalysed by pyruvate dehydrogenase E1 component: aceE.
3) [Dihydrolipoyllysine-residue acetyltransferase] S-acetyldihydrolipoyllysine => Acetyl-CoA + Enzyme N6-(dihydrolipoyl)lysine. Acetyl-CoA + Enzyme N6-(dihydrolipoyl)lysine <=> CoA + [Dihydrolipoyllysine-residue acetyltransferase] S-acetyldihydrolipoyllysine (R02569, EC 2.3.1.12). Catalysed by pyruvate dehydrogenase E2 component (dihydrolipoyllysine-residue acetyltransferase): aceF (APECO1_1870).
* Alternative to steps 1-3: Pyruvate => Acetyl-CoA. Pyruvate + CoA + NAD+ <=> Acetyl-CoA + CO2 + NADH + H+ (R00209, EC 1.2.1.104). Catalysed by pyruvate dehydrogenase E1 component: aceE; dihydrolipoyl dehydrogenase: lpd (APECO1_1869), APECO1_2408; pyruvate dehydrogenase E2 component (dihydrolipoyllysine-residue acetyltransferase): aceF. Alternatively: 2 Reduced ferredoxin + Acetyl-CoA + CO2 + 2 H+ <=> 2 Oxidized ferredoxin + Pyruvate + CoA (R01196, EC 1.2.7.1). Catalysed by pyruvate-ferredoxin/flavodoxin oxidoreductase: ydbK (APECO1_551). Alternatively: Pyruvate + CoA + Oxidized flavodoxin <=> Acetyl-CoA + CO2 + Reduced flavodoxin (R10866, EC 1.2.8.1). Catalysed by pyruvate-ferredoxin/flavodoxin oxidoreductase: ydbK.
4) Enzyme N6-(dihydrolipoyl)lysine => Enzyme N6-(lipoyl)lysine. Enzyme N6-(dihydrolipoyl)lysine + NAD+ <=> Enzyme N6-(lipoyl)lysine + NADH + H+ (R07618, EC 1.8.1.4). Catalysed by dihydrolipoyl dehydrogenase: lpd, APECO1_2408.

[Isoleucine biosynthesis, pyruvate => 2-oxobutanoate (module M00535, partly present)]
1) Pyruvate => (R)-2-Methylmalate. Reaction R07399. No gene is listed for this step.
2) (R)-2-Methylmalate => 2-Methylmaleate. (R)-2-Methylmalate <=> 2-Methylmaleate + H2O (R03896, EC 4.2.1.35). Catalysed by 3-isopropylmalate/(R)-2-methylmalate dehydratase large subunit: leuC; 3-isopropylmalate/(R)-2-methylmalate dehydratase small subunit: leuD.
3) 2-Methylmaleate => D-erythro-3-Methylmalate. 2-Methylmaleate + H2O <=> D-erythro-3-Methylmalate (R03898, EC 4.2.1.35). Catalysed by 3-isopropylmalate/(R)-2-methylmalate dehydratase large subunit: leuC; 3-isopropylmalate/(R)-2-methylmalate dehydratase small subunit: leuD.
4) D-erythro-3-Methylmalate => 2-Oxobutanoate. 2-Oxobutanoate + CO2 + NADH + H+ <=> D-erythro-3-Methylmalate + NAD+ (R00994, EC 1.1.1.85). Catalysed by 3-isopropylmalate dehydrogenase: leuB.

[Further reactions]
* L-Aspartate => 4-Phospho-L-aspartate. ATP + L-Aspartate <=> ADP + 4-Phospho-L-aspartate (R00480, EC 2.7.2.4). Catalysed by aspartate kinase: lysC (APECO1_2444).
* 4-Phospho-L-aspartate => L-Aspartate 4-semialdehyde. L-Aspartate 4-semialdehyde + Orthophosphate + NADP+ <=> 4-Phospho-L-aspartate + NADPH + H+ (R02291, EC 1.2.1.11). Catalysed by aspartate-semialdehyde dehydrogenase: asd (APECO1_3024).
* 2-Oxoglutarate <=> L-Glutamate. L-Alanine + 2-Oxoglutarate <=> Pyruvate + L-Glutamate (R00258, EC 2.6.1.2). Catalysed by alanine-synthesizing transaminase: yfbQ (APECO1_4274).
* Links 2-Oxoglutarate + L-Phenylalanine and L-Glutamate + Phenylpyruvate. L-Phenylalanine + 2-Oxoglutarate <=> Phenylpyruvate + L-Glutamate (R00694, EC 2.6.1.1). Catalysed by aspartate aminotransferase: aspC (APECO1_40).
* Links 2-Oxoglutarate + L-Tyrosine and L-Glutamate + 3-(4-Hydroxyphenyl)pyruvate. L-Tyrosine + 2-Oxoglutarate <=> 3-(4-Hydroxyphenyl)pyruvate + L-Glutamate (R00734, EC 2.6.1.1). Catalysed by aspartate aminotransferase: aspC.
* 2-Oxoglutarate => Succinyl-CoA. 2-Oxoglutarate + CoA + NAD+ <=> Succinyl-CoA + CO2 + NADH + H+ (R08549, EC 1.2.1.105). Catalysed by 2-oxoglutarate dehydrogenase E1 component: sucA (APECO1_1353), APECO1_2410; dihydrolipoyl dehydrogenase: lpd, APECO1_2408; 2-oxoglutarate dehydrogenase E2 component (dihydrolipoamide succinyltransferase): sucB (APECO1_1352), APECO1_2409.
* 2-Oxoadipate => Glutaryl-CoA. 2-Oxoadipate + CoA + NAD+ <=> Glutaryl-CoA + CO2 + NADH + H+ (R01933, EC 1.2.1.-). Catalysed by dihydrolipoyl dehydrogenase: lpd, APECO1_2408; 2-oxoglutarate dehydrogenase E2 component (dihydrolipoamide succinyltransferase): sucB, APECO1_2409.
* 3-Methyl-2-oxobutanoic acid => 2-Methylpropanoyl-CoA. 3-Methyl-2-oxobutanoic acid + CoA + NAD+ <=> 2-Methylpropanoyl-CoA + CO2 + NADH + H+ (R01210, EC 1.2.1.25). Catalysed by dihydrolipoyl dehydrogenase: lpd, APECO1_2408.
* 2-Oxobutanoate <=> (S)-2-Aminobutanoate. (S)-2-Aminobutanoate + 2-Oxoglutarate <=> 2-Oxobutanoate + L-Glutamate (R10991, EC 2.6.1.42). Catalysed by branched-chain amino acid aminotransferase: ilvE.
* (S)-3-Methyl-2-oxopentanoic acid => (S)-2-Methylbutanoyl-CoA. (S)-3-Methyl-2-oxopentanoic acid + CoA + NAD+ <=> (S)-2-Methylbutanoyl-CoA + CO2 + NADH + H+ (R03171, EC 1.2.1.25). Catalysed by dihydrolipoyl dehydrogenase: lpd, APECO1_2408.
* Oxaloacetate <=> L-Aspartate. L-Aspartate + 2-Oxoglutarate <=> Oxaloacetate + L-Glutamate (R00355, EC 2.6.1.1). Catalysed by aspartate aminotransferase: aspC.
* alpha-Isopropylmalate => (2R,3S)-3-Isopropylmalate. (2R,3S)-3-Isopropylmalate <=> alpha-Isopropylmalate (R10170, EC 4.2.1.33). Catalysed by 3-isopropylmalate/(R)-2-methylmalate dehydratase large subunit: leuC; 3-isopropylmalate/(R)-2-methylmalate dehydratase small subunit: leuD.
* (2R,3S)-3-Isopropylmalate => 4-Methyl-2-oxopentanoate. (2R,3S)-3-Isopropylmalate + NAD+ <=> 4-Methyl-2-oxopentanoate + CO2 + NADH + H+ (R10052, EC 1.1.1.85). Catalysed by 3-isopropylmalate dehydrogenase: leuB.
* 4-Methyl-2-oxopentanoate <=> L-Leucine. L-Leucine + 2-Oxoglutarate <=> 4-Methyl-2-oxopentanoate + L-Glutamate (R01090, EC 2.6.1.42). Catalysed by branched-chain amino acid aminotransferase: ilvE.
* 4-Methyl-2-oxopentanoate => 3-Methylbutanoyl-CoA. 4-Methyl-2-oxopentanoate + CoA + NAD+ <=> 3-Methylbutanoyl-CoA + CO2 + NADH + H+ (R01651, EC 1.2.1.25). Catalysed by dihydrolipoyl dehydrogenase: lpd, APECO1_2408.
* 2-(2'-Methylthio)ethylmalic acid <=> 3-(2'-Methylthio)ethylmalic acid (R08620, EC 4.2.1.170). Catalysed by 3-isopropylmalate/(R)-2-methylmalate dehydratase large subunit: leuC.
* Links 2-Oxo-5-methylthiopentanoic acid and Homomethionine. 2-Oxo-5-methylthiopentanoic acid + L-Amino acid <=> Homomethionine + 2-Oxo acid (R08622, EC 2.6.1.-). Catalysed by branched-chain amino acid aminotransferase: ilvE.
* 2-(3'-Methylthio)propylmalic acid <=> 3-(3'-Methylthio)propylmalic acid (R08624, EC 4.2.1.170). Catalysed by 3-isopropylmalate/(R)-2-methylmalate dehydratase large subunit: leuC.
* Links 2-Oxo-6-methylthiohexanoic acid and Dihomomethionine. 2-Oxo-6-methylthiohexanoic acid + L-Amino acid <=> Dihomomethionine + 2-Oxo acid (R08626, EC 2.6.1.-). Catalysed by branched-chain amino acid aminotransferase: ilvE.
* 2-(4'-Methylthio)butylmalic acid <=> 3-(4'-Methylthio)butylmalic acid (R08628, EC 4.2.1.170). Catalysed by 3-isopropylmalate/(R)-2-methylmalate dehydratase large subunit: leuC.
* 2-(5'-Methylthio)pentylmalic acid <=> 3-(5'-Methylthio)pentylmalic acid (R08634, EC 4.2.1.170). Catalysed by 3-isopropylmalate/(R)-2-methylmalate dehydratase large subunit: leuC.
* 2-(6'-Methylthio)hexylmalic acid <=> 3-(6'-Methylthio)hexylmalic acid (R08641, EC 4.2.1.170). Catalysed by 3-isopropylmalate/(R)-2-methylmalate dehydratase large subunit: leuC.
* 2-(7'-Methylthio)heptylmalic acid <=> 3-(7'-Methylthio)heptylmalic acid (R08645, EC 4.2.1.170). Catalysed by 3-isopropylmalate/(R)-2-methylmalate dehydratase large subunit: leuC.

[Modules complete in this genome]
* Valine/isoleucine biosynthesis, pyruvate => valine / 2-oxobutanoate => isoleucine (M00019)
* Ornithine biosynthesis, glutamate => ornithine (M00028)
* Citrate cycle, first carbon oxidation, oxaloacetate => 2-oxoglutarate (M00010)
* Citrate cycle, second carbon oxidation, 2-oxoglutarate => oxaloacetate (M00011)
* Leucine biosynthesis, 2-oxoisovalerate => 2-oxoisocaproate (M00432)
* Pyruvate oxidation, pyruvate => acetyl-CoA (M00307)

[Related pathways]
* Citrate cycle (TCA cycle); Arginine biosynthesis; Alanine, aspartate and glutamate metabolism; Glycine, serine and threonine metabolism; Cysteine and methionine metabolism; Valine, leucine and isoleucine biosynthesis; Lysine biosynthesis; Lysine degradation; Pyruvate metabolism; Propanoate metabolism; Methane metabolism
